L-phenylalanine biosynthesis I in an organism or community that the file does not name
Subsystem of agita_genomic (mishakula-group/Dechloromonas_agitata_GSM), a genome-scale metabolic model of an organism or community that the file does not name. It holds 14 reactions and 2 genes.

- H+-c0 + Pretyrosine-c0 → H2O-c0 + CO2-c0 + L-Phenylalanine-c0 in the cytosol. L-arogenate hydro-lyase (decarboxylating; L-phenylalanine-forming) (EC 4.2.1.51), encoded by NZ_KI912532_1_3332689_3331628. KEGG R00691; MetaNetX MNXR95958.
- 2-Oxoglutarate-c0 + L-Phenylalanine-c0 ⇌ L-Glutamate-c0 + Phenylpyruvate-c0 in the cytosol. L-Phenylalanine:2-oxoglutarate aminotransferase (EC 2.6.1.57), encoded by NZ_KI912532_1_2686672_2685488. MetaNetX MNXR102631.
- 2-Oxoglutarate-c0 + L-Aspartate-c0 ⇌ L-Glutamate-c0 + Oxaloacetate-c0 in the cytosol. L-Aspartate:2-oxoglutarate aminotransferase (EC 2.6.1.1, 2.6.1.57, 2.6.1.27), encoded by NZ_KI912532_1_2686672_2685488. KEGG R00355; MetaNetX MNXR96079.
- 2-Oxoglutarate-c0 + L-Tryptophan-c0 ⇌ L-Glutamate-c0 + Indolepyruvate-c0 in the cytosol. L-Tryptophan:2-oxoglutarate aminotransferase (EC 2.6.1.1, 2.6.1.57, 2.6.1.27), encoded by NZ_KI912532_1_2686672_2685488. KEGG R00684; MetaNetX MNXR104947.
- 2-Oxoglutarate-c0 + L-Tyrosine-c0 ⇌ L-Glutamate-c0 + p-hydroxyphenylpyruvate-c0 in the cytosol. L-tyrosine:2-oxoglutarate aminotransferase (EC 2.6.1.57), encoded by NZ_KI912532_1_2686672_2685488. KEGG R00734; MetaNetX MNXR105000.
- 2-Oxoglutarate-c0 + L-Cysteine-c0 ⇌ L-Glutamate-c0 + Mercaptopyruvate-c0 in the cytosol. L-Cysteine:2-oxoglutarate aminotransferase (EC 2.6.1.1, 2.6.1.57, 2.6.1.27), encoded by NZ_KI912532_1_2686672_2685488. KEGG R00895, R00896; MetaNetX MNXR96990.
- 2-Oxoglutarate-c0 + L-Cysteate-c0 ⇌ L-Glutamate-c0 + 3-Sulfopyruvate-c0 in the cytosol. L-cysteate:2-oxoglutarate aminotransferase (EC 2.6.1.1, 2.6.1.57, 2.6.1.27), encoded by NZ_KI912532_1_2686672_2685488. KEGG R02433; MetaNetX MNXR95161.
- 2-Oxoglutarate-c0 + 3-Sulfinoalanine-c0 ⇌ L-Glutamate-c0 + 3-Sulfinopyruvate in the cytosol. 3-Sulfino-L-alanine:2-oxoglutarate aminotransferase (EC 2.6.1.1, 2.6.1.57, 2.6.1.27), encoded by NZ_KI912532_1_2686672_2685488. KEGG R02619; MetaNetX MNXR107620.
- 2-Oxoglutarate-c0 + 5-Hydroxy-L-tryptophan ⇌ L-Glutamate-c0 + 5-Hydroxyindolepyruvate in the cytosol. 5-Hydroxy-L-tryptophan:2-oxoglutarate aminotransferase (EC 2.6.1.1, 2.6.1.57, 2.6.1.27), encoded by NZ_KI912532_1_2686672_2685488. MetaNetX MNXR107675.
- L-Glutamate-c0 + 4-methylthio 2-oxobutyrate-c0 ⇌ 2-Oxoglutarate-c0 + L-Methionine-c0 in the cytosol. R07396 (EC 2.6.1.57), encoded by NZ_KI912532_1_2686672_2685488. KEGG R07396; MetaNetX MNXR95923.
- 2-Oxoglutarate-c0 + L-erythro-4-Hydroxyglutamate-c0 ⇌ L-Glutamate-c0 + (2R)-2-hydroxy-4-oxopentanedioate in the cytosol. L-erythro-4-Hydroxyglutamate:2-oxoglutarate aminotransferase (EC 2.6.1.1, 2.6.1.57, 2.6.1.27), encoded by NZ_KI912532_1_2686672_2685488.
- Oxaloacetate-c0 + Pretyrosine-c0 ⇌ L-Aspartate-c0 + Prephenate-c0 in the cytosol. L-arogenate:2-oxoglutarate aminotransferase (EC 2.6.1.57), encoded by NZ_KI912532_1_2686672_2685488. KEGG R01731; MetaNetX MNXR107146.
- H+-c0 + Prephenate-c0 → H2O-c0 + CO2-c0 + Phenylpyruvate-c0 in the cytosol. prephenate hydro-lyase (decarboxylating; phenylpyruvate-forming) (EC 4.2.1.51), encoded by NZ_KI912532_1_3332689_3331628. MetaNetX MNXR103123.
- Chorismate-c0 → Prephenate-c0 in the cytosol. Chorismate pyruvatemutase (EC 5.4.99.5), encoded by NZ_KI912532_1_3332689_3331628. KEGG R01715; MetaNetX MNXR96708.

Genes: NZ_KI912532_1_2686672_2685488, NZ_KI912532_1_3332689_3331628